One subsystem of lane121s003972_shovill (franciscozorrilla/soil_auxo), a genome-scale metabolic model of an organism or community that the file does not name: 14 reactions and 10 genes.
The model file names no subsystems; reactions are grouped by the subsystem or pathway that their identifiers have in BiGG, VMH, KEGG or MetaCyc, so a group may be only a fragment of its pathway.

1. 3  nucleotidase  3  AMP, EC 3.1.3.6
   3 AMP + H2O ⇌ Adenosine + Phosphate  (cytosol)
   Genes: contig00006_89

2. 3  nucleotidase  3  UMP, EC 3.1.3.6
   3 UMP + H2O ⇌ Phosphate + Uridine  (cytosol)
   Genes: contig00006_89

3. 3  nucleotidase  3  cMP, EC 3.1.3.6
   3 CMP + H2O ⇌ Cytidine + Phosphate  (cytosol)
   Genes: contig00006_89

4. 3  nucleotidase  guanosine 3  phosphate, EC 3.1.3.6
   Guanosine 3 phosphate + H2O ⇌ Guanosine + Phosphate  (cytosol)
   Genes: contig00006_89

5. Deoxycytidine kinase, EC 2.7.1.145, 2.7.1.213, 2.7.1.74
   ATP + Deoxycytidine → ADP + DCMP + H+  (cytosol)
   Genes: contig00011_10

6. Deoxyinosine kinase
   ATP + Deoxyinosine → ADP + DIMP C10H12N4O7P + H+  (cytosol)
   Genes: contig00011_9

7. NAD kinase  GTP, EC 2.7.1.23
   GTP + Nicotinamide adenine dinucleotide → GDP + H+ + Nicotinamide adenine dinucleotide phosphate  (cytosol)
   Genes: contig00005_113

8. NAD kinase  dATP, EC 2.7.1.23
   DATP + Nicotinamide adenine dinucleotide → DADP + H+ + Nicotinamide adenine dinucleotide phosphate  (cytosol)
   Genes: contig00005_113

9. NAD kinase  dGTP, EC 2.7.1.23
   DGTP + Nicotinamide adenine dinucleotide → DGDP + H+ + Nicotinamide adenine dinucleotide phosphate  (cytosol)
   Genes: contig00005_113

10. NAD kinase  dCTP, EC 2.7.1.23
   DCTP + Nicotinamide adenine dinucleotide → DCDP + H+ + Nicotinamide adenine dinucleotide phosphate  (cytosol)
   Genes: contig00005_113

11. NAD kinase  dTTP, EC 2.7.1.23
   DTTP + Nicotinamide adenine dinucleotide → DTDP + H+ + Nicotinamide adenine dinucleotide phosphate  (cytosol)
   Genes: contig00005_113

12. Phosphoribosylformylglycinamidine synthase, EC 6.3.5.3
   ATP + N2-Formyl-N1-(5-phospho-D-ribosyl)glycinamide + L-Glutamine + H2O → ADP + 2-(Formamido)-N1-(5-phospho-D-ribosyl)acetamidine + L-Glutamate + 2 H+ + Phosphate  (cytosol)
   Genes: contig00006_214 and contig00006_215 and contig00006_216

13. Phosphoribosylaminoimidazole synthetase, EC 6.3.3.1
   ATP + 2-(Formamido)-N1-(5-phospho-D-ribosyl)acetamidine → ADP + 5-amino-1-(5-phospho-D-ribosyl)imidazole + H+ + Phosphate  (cytosol)
   Genes: contig00006_212

14. Uricase, EC 1.7.3.3
   2 H2O + O2 + Urate → Allantoin + CO2 + Hydrogen peroxide  (cytosol)
   Genes: contig00001_149 or contig00001_150

Subsystem: Nucleotides and nucleic acids